Xenobiotics metabolism in Streptococcus sanguinis SK72
Subsystem of AGORA2 Streptococcus sanguinis SK72, a genome-scale metabolic model of Streptococcus sanguinis SK72, version 2.01. It holds 33 reactions and 33 genes.

1. alcophosphamide:NAD+ oxidoreductase
   Aldophosphamide + H+ + NADH ⇌ Alcophosphamide + NAD+  (cytosol)
   Genes: HMPREF9381_RS03000 or HMPREF9381_RS09545 or WP_002898647.1 or HMPREF9381_RS07685 or WP_002903897.1 or HMPREF9381_RS00395

2. 2-carboxybenzaldehyde dehydrogenase
   H2O + NAD+ + o-Formylbenzoic acid ⇌ 2 H+ + NADH + Phthalate  (cytosol)
   Genes: HMPREF9381_RS06520 or WP_002904512.1

3. 2-Hydroxy-6-oxo-6-(2-carboxyphenyl)-hexa-2,4-dienoate hydrolase
   2-Hydroxy-6-oxo-6-(2-carboxyphenyl)-hexa-2,4-dienoate + H2O ⇌ H+ + 2-Oxopent-4-enoate + Phthalate  (cytosol)
   Genes: HMPREF9381_RS09755

4. 2-Hydroxy-6-oxo-(2-aminophenyl)-hexa-2,4-dienoate benzoylhydrolase
   2-Hydroxy-6-oxo-(2-aminophenyl)-hexa-2,4-dienoate + H2O ⇌ anthranilate + H+ + 2-Oxopent-4-enoate  (cytosol)
   Genes: HMPREF9381_RS09755

5. 2-Hydroxy-6-oxo-octa-2,4-dienoate acylhydrolase
   2-Hydroxy-6-oxo-octa-2,4-dienoate + H2O ⇌ H+ + 2-Oxopent-4-enoate + Propionate  (cytosol)
   Genes: HMPREF9381_RS09755

6. cis-3-Chloro-2-propene-1-ol:NAD+ oxidoreductase
   cis-3-Chloro-2-propene-1-ol + NAD+ ⇌ cis-3-Chloroallyl aldehyde + H+ + NADH  (cytosol)
   Genes: HMPREF9381_RS03000 or HMPREF9381_RS09545 or WP_002903897.1 or HMPREF9381_RS07685 or HMPREF9381_RS00395 or WP_002898647.1

7. Cyromazine hydrolase
   Cyclopropylmelamine + H2O + H+ ⇌ N-Cyclopropylammeline + Ammonium  (cytosol)
   Genes: HMPREF9381_RS04885 or DQM63_RS07255

8. N-Cyclopropylammeline Hydrolase
   N-Cyclopropylammeline + H2O + H+ ⇌ N-Cyclopropylammelide + Ammonium  (cytosol)
   Genes: HMPREF9381_RS04885 or DQM63_RS07255

9. N-Cyclopropylammelide Hydrolase
   N-Cyclopropylammelide + H2O + H+ ⇌ Cyanuric acid + Cyclopropylamine  (cytosol)
   Genes: DQM63_RS07255 or HMPREF9381_RS04885

10. Dichloromethane chloride-lyase (chloride-hydrolysing)
   Dichloromethane + H2O ⇌ 2 Hydrochloric Acid + formaldehyde  (cytosol)
   Genes: HMPREF9381_RS06440 or WP_032913581.1

11. formaldehyde:NAD+ oxidoreductase (mycothiol-formylating)
   formaldehyde + Mycothiol + NAD+ ⇌ H+ + NADH + S-Formylmycothiol  (cytosol)
   Genes: HMPREF9381_RS06520 or WP_002904512.1

12. 5,6-dihydro-5-fluorouracil amidohydrolase
   5,6-Dihydro-5-fluorouracil + H2O ⇌ alpha-Fluoro-beta-ureidopropionic acid + H+  (cytosol)
   Genes: HMPREF9381_RS08595 or HMPREF9381_RS05755 or HMPREF9381_RS04965 or HMPREF9381_RS10085 or HMPREF9381_RS05750 or HMPREF9381_RS05760 or HMPREF9381_RS10080 or HMPREF9381_RS05740

13. 5-deoxy-5-fluorocytidine aminohydrolase
   5-Deoxy-5-fluorocytidine + H2O + H+ ⇌ 5-Deoxy-5-fluorouridine + Ammonium  (cytosol)
   Genes: HMPREF9381_RS08825

14. 5-fluorouridine monophosphate:diphosphate phospho-alpha-D-ribosyl-transferase
   5-Fluorouracil + H+ + 5-Phospho-alpha-D-ribose 1-diphosphate ⇌ 5-Fluorouridine monophosphate + Diphosphate  (cytosol)
   Genes: WP_002901944.1 or HMPREF9381_RS00570

15. Trichloroethanol:NAD+ Oxidoreductase, EC 1.1.1.1
   Chloral Hydrate + H+ + NADH → Trichloroethanol + H2O + NAD+  (cytosol)
   Genes: HMPREF9381_RS00395 or HMPREF9381_RS07685 or WP_002903897.1 or WP_002898647.1 or HMPREF9381_RS09545 or HMPREF9381_RS03000

16. 4-Hydroxymethylsalicylaldehyde: NAD+ Oxidoreductase
   2-Hydroxy-4-hydroxymethyl-benzaldehyde + H2O + NAD+ ⇌ 4-Hydroxymethylsalicylate + 2 H+ + NADH  (cytosol)
   Genes: HMPREF9381_RS06520 or WP_002904512.1

17. 1-Hydroxy-2-naphthaldehyde: NAD+ Oxidoreductase
   1-Hydroxy-2-naphthaldehyde + H2O + NAD+ ⇌ 1-Hydroxy-2-naphthoate + 2 H+ + NADH  (cytosol)
   Genes: WP_002904512.1 or HMPREF9381_RS06520

18. 4-hydroxy-5-phenyltetrahydro-1,3-oxazin-2-one:NAD+ oxidoreductase
   4-Hydroxy-5-phenyltetrahydro-1,3-oxazin-2-one + NAD+ ⇌ 5-Phenyl-1,3-oxazinane-2,4-dione + H+ + NADH  (cytosol)
   Genes: HMPREF9381_RS07685 or WP_002903897.1 or HMPREF9381_RS00395 or WP_002898647.1 or HMPREF9381_RS03000 or HMPREF9381_RS09545

19. 4-Isopropenyl-2-oxy-cyclohexanecarboxyl-CoA Hydrolase
   4-Isopropenyl-2-ketocyclohexane-1-carboxyl-CoA + H2O ⇌ 3-Isopropenylpimelyl-CoA + H+  (cytosol)
   Genes: HMPREF9381_RS09755

20. ATP:kanamycin 3-O-phosphotransferase
   ATP + Kanamycin A ⇌ ADP + Kanamycin 3-phosphate  (cytosol)
   Genes: HMPREF9381_RS03395

21. ATP:5-methyldeoxycytidine-5-phosphate phosphotransferase
   ATP + Deoxy-5-methylcytidylate ⇌ 5-Methyldeoxycytidine diphosphate + ADP  (cytosol)
   Genes: pyrH

22. 3-Methylsalicylaldehyde: NAD+ Oxidoreductase
   H2O + 2-Hydroxy-3-methylbenzaldehyde + NAD+ ⇌ 3-Methylsalicylate + 2 H+ + NADH  (cytosol)
   Genes: HMPREF9381_RS06520 or WP_002904512.1

23. 1-Naphthaldehyde: NAD+ Oxidoreductase
   1-Naphthaldehyde + H2O + NAD+ ⇌ alpha-Naphthoic acid + 2 H+ + NADH  (cytosol)
   Genes: HMPREF9381_RS06520 or WP_002904512.1

24. 2-Naphthaldehyde: NAD+ Oxidoreductase
   2-Naphthaldehyde + H2O + NAD+ ⇌ beta-Naphthoic acid + 2 H+ + NADH  (cytosol)
   Genes: WP_002904512.1 or HMPREF9381_RS06520

25. 6-oxocyclohex-1-ene-1-carbonyl-CoA hydrolase (decyclizing)
   6-Ketoxycyclohex-1-ene-1-carboxyl-CoA + 2 H2O ⇌ 3-Hydroxypimelyl-CoA + H+  (cytosol)
   Genes: HMPREF9381_RS09755

26. 6-Oxo-2-hydroxy-7-(4-chlorophenyl)-3,8,8-trichloroocta-2E,4E,7E-trienoate hydrolase
   6-Oxo-2-hydroxy-7-(4-chlorophenyl)-3,8,8-trichloroocta-2E,4E,7E- trienoate + H2O ⇌ 2-(4-Chlorophenyl)-3,3-dichloropropenoate + H+ + 2-Hydroxy-3-chloropenta-2,4-dienoate  (cytosol)
   Genes: HMPREF9381_RS09755

27. Penicillin hydrolase
   H2O + Penicillin ⇌ H+ + Penicilloic acid  (cytosol)
   Genes: HMPREF9381_RS05740 or HMPREF9381_RS05760 or HMPREF9381_RS10080 or HMPREF9381_RS05750 or HMPREF9381_RS10085 or HMPREF9381_RS04965 or HMPREF9381_RS05755 or HMPREF9381_RS08595

28. Penicillin G Hydrolase
   H2O + Penicillin G → Benzylpenicilloic acid + H+  (cytosol)
   Genes: HMPREF9381_RS05750 or HMPREF9381_RS05760 or HMPREF9381_RS10080 or HMPREF9381_RS05740 or HMPREF9381_RS08595 or HMPREF9381_RS05755 or HMPREF9381_RS04965 or HMPREF9381_RS10085

29. 2-phenyl-1,3-propanediol monocarbamate:NAD+ oxidoreductase
   2-Phenyl-1,3-propanediol monocarbamate + NAD+ ⇌ 3-Carbamoyl-2-phenylpropionaldehyde + H+ + NADH  (cytosol)
   Genes: HMPREF9381_RS00395 or WP_002903897.1 or HMPREF9381_RS07685 or WP_002898647.1 or HMPREF9381_RS09545 or HMPREF9381_RS03000

30. Styrene-oxide isomerase
   Styrene oxide ⇌ phenylacetaldehyde  (cytosol)
   Genes: WP_002903851.1 or DQM63_RS02350

31. trans-3-Chloro-2-propene-1-ol:NAD+ oxidoreductase
   NAD+ + trans-3-Chloro-2-propene-1-ol ⇌ H+ + NADH + trans-3-Chloroallyl aldehyde  (cytosol)
   Genes: WP_002898647.1 or HMPREF9381_RS07685 or WP_002903897.1 or HMPREF9381_RS00395 or HMPREF9381_RS03000 or HMPREF9381_RS09545

32. 6-thioinosine 5-monophosphate:NAD+ oxidoreductase
   6-Thioinosine 5-monophosphate + H2O + NAD+ ⇌ 6-Thioxanthine 5-monophosphate + H+ + NADH  (cytosol)
   Genes: WP_011837725.1

33. ATP:viomycin O-phosphotransferase
   ATP + Viomycin ⇌ ADP + H+ + O-Phosphoviomycin  (cytosol)
   Genes: DQM63_RS07190 or DQM63_RS01570 or WP_002904131.1 or HMPREF9381_RS04355